Pyruvate metabolism - Buchnera aphidicola Ua (Uroleucon ambrosiae)
KEGG pathway buh00620
Organism: Buchnera aphidicola Ua (Uroleucon ambrosiae) (Prokaryotes > Bacteria > Enterobacteria > Buchnera)
The steps and any description are KEGG's general ones. This genome's genes are matched to them by orthology.
Class: Metabolism > Carbohydrate metabolism

Pyruvate oxidation, pyruvate => acetyl-CoA (module M00307, complete in this genome):
1. Pyruvate + Thiamin diphosphate => 2-(alpha-Hydroxyethyl)thiamine diphosphate. Pyruvate + Thiamin diphosphate <=> 2-(alpha-Hydroxyethyl)thiamine diphosphate + CO2 (R00014, EC 1.2.4.1). Catalysed by pyruvate dehydrogenase E1 component: aceE (BUAMB_190).
2. 2-(alpha-Hydroxyethyl)thiamine diphosphate + Enzyme N6-(lipoyl)lysine <=> [Dihydrolipoyllysine-residue acetyltransferase] S-acetyldihydrolipoyllysine + Thiamin diphosphate (R03270, EC 1.2.4.1). Catalysed by pyruvate dehydrogenase E1 component: aceE.
3. [Dihydrolipoyllysine-residue acetyltransferase] S-acetyldihydrolipoyllysine <=> Acetyl-CoA + Enzyme N6-(dihydrolipoyl)lysine. Acetyl-CoA + Enzyme N6-(dihydrolipoyl)lysine <=> CoA + [Dihydrolipoyllysine-residue acetyltransferase] S-acetyldihydrolipoyllysine (R02569, EC 2.3.1.12). Catalysed by pyruvate dehydrogenase E2 component (dihydrolipoyllysine-residue acetyltransferase): aceF (BUAMB_191).
  Alternative to steps 1-3: Pyruvate => Acetyl-CoA. Pyruvate + CoA + NAD+ <=> Acetyl-CoA + CO2 + NADH + H+ (R00209, EC 1.2.1.104). Catalysed by pyruvate dehydrogenase E1 component: aceE; dihydrolipoyl dehydrogenase: lpdA (BUAMB_192); pyruvate dehydrogenase E2 component (dihydrolipoyllysine-residue acetyltransferase): aceF.
4. Enzyme N6-(dihydrolipoyl)lysine <=> Enzyme N6-(lipoyl)lysine. Enzyme N6-(dihydrolipoyl)lysine + NAD+ <=> Enzyme N6-(lipoyl)lysine + NADH + H+ (R07618, EC 1.8.1.4). Catalysed by dihydrolipoyl dehydrogenase: lpdA.

Phosphate acetyltransferase-acetate kinase pathway, acetyl-CoA => acetate (module M00579, complete in this genome):
1. Acetyl-CoA <=> Acetyl phosphate. Acetyl-CoA + Orthophosphate <=> CoA + Acetyl phosphate (R00230, EC 2.3.1.8). Catalysed by phosphate acetyltransferase: pta (BUAMB_164).
2. Acetyl phosphate <=> Acetate. ATP + Acetate <=> ADP + Acetyl phosphate (R00315, EC 2.7.2.1). Catalysed by acetate kinase: ackA (BUAMB_163).

Further reactions:
  Phosphoenolpyruvate => Pyruvate. ATP + Pyruvate <=> ADP + Phosphoenolpyruvate (R00200, EC 2.7.1.40). Catalysed by pyruvate kinase: pykA (BUAMB_299).
  Acetyl-CoA => alpha-Isopropylmalate. alpha-Isopropylmalate + CoA <=> Acetyl-CoA + 3-Methyl-2-oxobutanoic acid + H2O (R01213, EC 2.3.3.13). Catalysed by 2-isopropylmalate synthase: leuA (BUAMB_pLeu004).
  Phosphoenolpyruvate => Pyruvate. Nucleoside triphosphate + Pyruvate <=> NDP + Phosphoenolpyruvate (R02320, EC 2.7.1.40). Catalysed by pyruvate kinase: pykA.
  (R)-S-Lactoylglutathione => (R)-Lactate. (R)-S-Lactoylglutathione + H2O <=> Glutathione + (R)-Lactate (R01736, EC 3.1.2.6). Catalysed by hydroxyacylglutathione hydrolase: gloB (BUAMB_229).

Modules complete in this genome:
  Phosphate acetyltransferase-acetate kinase pathway, acetyl-CoA => acetate (M00579)
  Pyruvate oxidation, pyruvate => acetyl-CoA (M00307)
